Inorganic Ion Transport and Metabolism in Shigella flexneri 1a (genome 374923.7)
Subsystem of BiGGr 374923_7, a genome-scale metabolic model of Shigella flexneri 1a (genome 374923.7). It holds 118 reactions and 74 genes.

reaction | equation | compartment | EC | gene rule | PMID
SULabcpp: sulfate transport via ABC system (periplasm) | ATP(4-) [cytosol] + H2O [cytosol] + sulfate [periplasm] -> ADP(3-) [cytosol] + hydron [cytosol] + phosphate [cytosol] + sulfate [cytosol] | several | 3.6.3.25 | (IEOAGEKA_01895 and IEOAGEKA_01894 and IEOAGEKA_01896 and IEOAGEKA_01893) or (IEOAGEKA_04049 and IEOAGEKA_04050 and IEOAGEKA_04048) or (IEOAGEKA_01896 and IEOAGEKA_01895 and IEOAGEKA_01894 and IEOAGEKA_00271) | -
NO2t2rpp: nitrite transport in via proton symport, reversible (periplasm) | hydron [periplasm] + nitrite [periplasm] <-> hydron [cytosol] + nitrite [cytosol] | several | - | IEOAGEKA_03229 or IEOAGEKA_00924 | -
CLt3_2pp: chloride transport out via proton antiport (2:1) (periplasm) | 2 chloride [periplasm] + hydron [cytosol] -> 2 chloride [cytosol] + hydron [periplasm] | several | - | IEOAGEKA_04503 | -
Kt2pp: potassium transport in via proton symport (periplasm) | hydron [periplasm] + potassium(1+) [periplasm] -> hydron [cytosol] + potassium(1+) [cytosol] | several | - | (IEOAGEKA_00354 and IEOAGEKA_03155 and IEOAGEKA_00990) or IEOAGEKA_03202 or IEOAGEKA_00461 | -
SELGTHR: selenate glutathione reductase | 4 glutathionate(1-) + 2 hydron + selenite(2-) -> selenodiglutathione(2-) + glutathione disulfide(2-) + 3 H2O | cytosol | - | - | -
SELGTHR2: selenate glutathione reductase II | selenodiglutathione(2-) + hydron + NADPH(4-) -> glutathioselenol(1-) + glutathionate(1-) + NADP(3-) | cytosol | - | - | -
SELGTHR3: selenate glutathione reductase III | glutathioselenol(1-) + NADPH(4-) -> glutathionate(1-) + NADP(3-) + selanide | cytosol | - | - | -
ASR: arsenate reductase | arsenate(3-) + 2 glutathionate(1-) -> arsenite(3-) + glutathione disulfide(2-) + H2O | cytosol | 1.20.4.1 | IEOAGEKA_01827 | -
MG2t3_2pp: magnesium (Mg+2) transport in/out via proton antiport (periplasm) | 2 hydron [cytosol] + magnesium(2+) [periplasm] <-> 2 hydron [periplasm] + magnesium(2+) [cytosol] | several | - | - | -
__Ecoli_panGEMs__FEOXAMUtex: Ferroxamine (minus Fe3) secretion (to extracellular) | Ferroxamine minus Fe(3) [periplasm] + hydron [periplasm] -> Ferroxamine minus Fe(3) [extracellular space] + hydron [cytosol] | several | - | - | -
__Ecoli_panGEMs__FEOXAMexs: Ferroxamine Fe3-loading reaction (spontaneous) | Ferroxamine minus Fe(3) + iron(3+) -> Generic ferrioxamine-Fe-III | extracellular space | - | none (spontaneous) | -
ARBTNtpp: aerobactin secretion (to periplasm) | aerobactinate(3-) [cytosol] + hydron [periplasm] -> aerobactinate(3-) [periplasm] + hydron [cytosol] | several | - | - | -
FEENTERtex: enterochelin transport (secretion periplasm) | enterobactin [periplasm] + hydron [periplasm] -> enterobactin [extracellular space] + hydron [cytosol] | several | - | IEOAGEKA_01252 | -
__Ecoli_panGEMs__FEENTERexs: Enterobactin Fe(III) binding (spontaneous) | enterobactin + iron(3+) -> Fe-enterobactin | extracellular space | - | none (spontaneous) | -
__Ecoli_panGEMs__FE3HOXUtpp: Fe(III)hydroxamate unloaded secretion (extracellular) | Fe(III)hydoxamate, unloaded [periplasm] + hydron [periplasm] -> Fe(III)hydoxamate, unloaded [extracellular space] + hydron [cytosol] | several | - | - | -
__Ecoli_panGEMs__FE3HOXexs: Fe(III) hydroxamate Fe-loading reaction (spontaneaous) | Fe(III)hydoxamate, unloaded + iron(3+) -> Fe(III)hydroxamate | extracellular space | - | none (spontaneous) | -
__Ecoli_panGEMs__FEOXAMUtpp: Ferroxamine (minus Fe3) secretion (to periplasm) | Ferroxamine minus Fe(3) [cytosol] + hydron [periplasm] -> Ferroxamine minus Fe(3) [periplasm] + hydron [cytosol] | several | - | - | -
__Ecoli_panGEMs__FECRMUtpp: Ferrichrome (minus Fe) secretion (to periplasm) | Ferrichrome minus Fe(III) [cytosol] + hydron [periplasm] -> Ferrichrome minus Fe(III) [periplasm] + hydron [cytosol] | several | - | - | -
__Ecoli_panGEMs__FECRMUtex: Ferrichrome (minus Fe) secretion (to extracellular) | Ferrichrome minus Fe(III) [periplasm] + hydron [periplasm] -> Ferrichrome minus Fe(III) [extracellular space] + hydron [cytosol] | several | - | - | -
__Ecoli_panGEMs__FECRMexs: Ferrichrome Fe(III)-loading reaction (spontaneous) | Ferrichrome minus Fe(III) + iron(3+) -> Ferrichrome | extracellular space | - | none (spontaneous) | -
FEROpp: ferroxidase | 4 iron(2+) + 4 hydron + dioxygen -> 4 iron(3+) + 2 H2O | periplasm | 1.16.3.1 | IEOAGEKA_04530 or IEOAGEKA_00956 | -
FE3abcpp: iron (III) transport via ABC system (periplasm to cytoplasm) | ATP(4-) [cytosol] + iron(3+) [periplasm] + H2O [cytosol] -> ADP(3-) [cytosol] + iron(3+) [cytosol] + hydron [cytosol] + phosphate [cytosol] | several | 3.6.3.30 | - | -
CD2t3pp: cadmium (Cd+2) transport out via proton antiport (periplasm) | cadmium(2+) [cytosol] + hydron [periplasm] -> cadmium(2+) [periplasm] + hydron [cytosol] | several | - | IEOAGEKA_00273 or IEOAGEKA_04037 | -
CD2tpp: cadmium (+2) transport in via permease (no H+) | cadmium(2+) [periplasm] -> cadmium(2+) [cytosol] | several | - | IEOAGEKA_01248 | -
CD2abcpp: Cadmium (Cd+2) ABC transporter (periplasm) | ATP(4-) [cytosol] + cadmium(2+) [cytosol] + H2O [cytosol] -> ADP(3-) [cytosol] + cadmium(2+) [periplasm] + hydron [cytosol] + phosphate [cytosol] | several | 3.6.3.3, 3.6.3.46 | IEOAGEKA_00823 | -
FE2t2pp: iron (II) transport in via proton symport (periplasm) | iron(2+) [periplasm] + hydron [periplasm] -> iron(2+) [cytosol] + hydron [cytosol] | several | - | IEOAGEKA_01924 | -
FE2t3pp: iron (Fe+2) transport out via proton antiport (periplasm) | iron(2+) [cytosol] + hydron [periplasm] -> iron(2+) [periplasm] + hydron [cytosol] | several | - | IEOAGEKA_00273 | -
FE2abcpp: iron (II) transport via ABC system (periplasm) | ATP(4-) [cytosol] + iron(2+) [periplasm] + H2O [cytosol] -> ADP(3-) [cytosol] + iron(2+) [cytosol] + hydron [cytosol] + phosphate [cytosol] | several | - | IEOAGEKA_00882 | -
FE2tpp: iron (+2) transport in via permease (no H+) | iron(2+) [periplasm] -> iron(2+) [cytosol] | several | - | IEOAGEKA_01248 | -
__Ecoli_panGEMs__CPGNUtpp: Coprogen unloaded secretion | Coprogen unloaded (no Fe(III)) [cytosol] + hydron [periplasm] -> Coprogen unloaded (no Fe(III)) [periplasm] + hydron [cytosol] | several | - | - | -
__Ecoli_panGEMs__CPGNUtex: Coprogen unloaded secretion (extracellular) | Coprogen unloaded (no Fe(III)) [periplasm] + hydron [periplasm] -> Coprogen unloaded (no Fe(III)) [extracellular space] + hydron [cytosol] | several | - | - | -
__Ecoli_panGEMs__CPGNexs: Coprogen Fe-loading reaction (spontaneaous) | Coprogen unloaded (no Fe(III)) + iron(3+) -> Coprogen | extracellular space | - | none (spontaneous) | -
NAt3_1p5pp: sodium proton antiporter (H:NA is 1.5) (periplasm) | 3 hydron [periplasm] + 2 sodium(1+) [cytosol] -> 3 hydron [cytosol] + 2 sodium(1+) [periplasm] | several | - | IEOAGEKA_03282 | -
CAt6pp: calcium / sodium antiporter (1:1) | calcium(2+) [cytosol] + sodium(1+) [periplasm] <-> calcium(2+) [periplasm] + sodium(1+) [cytosol] | several | - | IEOAGEKA_01080 | -
NAt3_2pp: sodium proton antiporter (H:NA is 2) (periplasm) | 2 hydron [periplasm] + sodium(1+) [cytosol] -> 2 hydron [cytosol] + sodium(1+) [periplasm] | several | - | IEOAGEKA_04633 | -
NAt3pp: sodium transport out via proton antiport (cytoplasm to periplasm) | hydron [periplasm] + sodium(1+) [cytosol] -> hydron [cytosol] + sodium(1+) [periplasm] | several | - | IEOAGEKA_03762 or IEOAGEKA_03237 | -
ZN2t3pp: zinc (Zn+2) transport out via proton antiport (periplasm) | hydron [periplasm] + zinc(2+) [cytosol] -> hydron [cytosol] + zinc(2+) [periplasm] | several | - | IEOAGEKA_00273 or IEOAGEKA_04037 | -
ZNabcpp: zinc (Zn+2) transport via ABC system (periplasm) | ATP(4-) [cytosol] + H2O [cytosol] + zinc(2+) [periplasm] -> ADP(3-) [cytosol] + hydron [cytosol] + phosphate [cytosol] + zinc(2+) [cytosol] | several | 3.6.3.5 | IEOAGEKA_02589 and IEOAGEKA_02590 and IEOAGEKA_02591 | -
ZN2abcpp: Zinc (Zn+2) ABC transporter, efflux (periplasm) | ATP(4-) [cytosol] + H2O [cytosol] + zinc(2+) [cytosol] -> ADP(3-) [cytosol] + hydron [cytosol] + phosphate [cytosol] + zinc(2+) [periplasm] | several | 3.6.3.5 | IEOAGEKA_00823 | -
ZN2tpp: zinc transport in via permease (no H+) | zinc(2+) [periplasm] -> zinc(2+) [cytosol] | several | - | IEOAGEKA_01248 | -
Kt3pp: potassium transport out via proton antiport (periplasm) | hydron [periplasm] + potassium(1+) [cytosol] -> hydron [cytosol] + potassium(1+) [periplasm] | several | - | IEOAGEKA_00942 or IEOAGEKA_04606 or IEOAGEKA_03237 or IEOAGEKA_03762 | -
Kabcpp: Potassium ABC transporter (periplasm) | ATP(4-) [cytosol] + H2O [cytosol] + potassium(1+) [periplasm] -> ADP(3-) [cytosol] + hydron [cytosol] + potassium(1+) [cytosol] + phosphate [cytosol] | several | 3.6.3.10, 3.6.3.12 | IEOAGEKA_03985 and IEOAGEKA_03984 and IEOAGEKA_03982 | -
__Ecoli_panGEMs__FE3HOXUtex: Fe(III)hydroxamate unloaded secretion | Fe(III)hydoxamate, unloaded [cytosol] + hydron [periplasm] -> Fe(III)hydoxamate, unloaded [periplasm] + hydron [cytosol] | several | - | - | -
HG2t3pp: mercury (Hg+2) transport out via proton antiport (periplasm) | hydron [periplasm] + mercury(2+) [cytosol] -> hydron [cytosol] + mercury(2+) [periplasm] | several | - | IEOAGEKA_00273 | -
SO4t2pp: sulfate transport in via proton symport (periplasm to cytoplasm) | hydron [periplasm] + sulfate [periplasm] -> hydron [cytosol] + sulfate [cytosol] | several | - | IEOAGEKA_01906 | -
CU1Opp: Cuprous Oxidase (Cu+1) | 4 copper(1+) + 4 hydron + dioxygen -> 4 copper(2+) + 2 H2O | periplasm | 1.16.3 | IEOAGEKA_04530 | -
CU2tpp: copper transport in via permease (no H+) | copper(2+) [periplasm] -> copper(2+) [cytosol] | several | - | IEOAGEKA_01248 | -
CU2abcpp: Copper (Cu+2) ABC transporter (periplasm) | ATP(4-) [cytosol] + copper(2+) [cytosol] + H2O [cytosol] -> ADP(3-) [cytosol] + copper(2+) [periplasm] + hydron [cytosol] + phosphate [cytosol] | several | 3.6.3, 3.6.3.4 | IEOAGEKA_00823 | -
COBALT2t3pp: cobalt (Co+2) transport out via proton antiport (periplasm) | cobalt(2+) [cytosol] + hydron [periplasm] -> cobalt(2+) [periplasm] + hydron [cytosol] | several | - | IEOAGEKA_04037 or IEOAGEKA_00273 | -
COBALT2tpp: cobalt transport in via permease (no H+) | cobalt(2+) [periplasm] -> cobalt(2+) [cytosol] | several | - | IEOAGEKA_01248 or IEOAGEKA_00385 | -
COBALT2abcpp: Cobalt (Co+2) ABC transporter (periplasm) | ATP(4-) [cytosol] + cobalt(2+) [cytosol] + H2O [cytosol] -> ADP(3-) [cytosol] + cobalt(2+) [periplasm] + hydron [cytosol] + phosphate [cytosol] | several | - | IEOAGEKA_00823 | -
CA2t3pp: calcium (Ca+2) transport out via proton antiport (periplasm) | calcium(2+) [cytosol] + hydron [periplasm] -> calcium(2+) [periplasm] + hydron [cytosol] | several | - | IEOAGEKA_03237 | -
NI2t3pp: nickle (Ni+2) transport out via proton antiport (periplasm) | hydron [periplasm] + nickel(2+) [cytosol] -> hydron [cytosol] + nickel(2+) [periplasm] | several | - | IEOAGEKA_00273 or IEOAGEKA_04037 | -
NI2uabcpp: nickel transport via ABC system (uptake, periplasm) | ATP(4-) [cytosol] + H2O [cytosol] + nickel(2+) [periplasm] -> ADP(3-) [cytosol] + hydron [cytosol] + nickel(2+) [cytosol] + phosphate [cytosol] | several | 3.6.3.24 | (IEOAGEKA_00812 and IEOAGEKA_00816 and IEOAGEKA_00813 and IEOAGEKA_00815 and IEOAGEKA_00814) or IEOAGEKA_04848 | -
NI2abcpp: Nickle (Ni+2) ABC transporter (periplasm) | ATP(4-) [cytosol] + H2O [cytosol] + nickel(2+) [cytosol] -> ADP(3-) [cytosol] + hydron [cytosol] + nickel(2+) [periplasm] + phosphate [cytosol] | several | 3.6.3.24 | IEOAGEKA_00823 | -
NI2tpp: nickel (+2) transport in via permease (no H+) | nickel(2+) [periplasm] -> nickel(2+) [cytosol] | several | - | IEOAGEKA_00385 | -
MN2t3pp: manganese (Mn+2) transport out via proton antiport (periplasm) | hydron [periplasm] + manganese(2+) [cytosol] -> hydron [cytosol] + manganese(2+) [periplasm] | several | - | IEOAGEKA_00273 or IEOAGEKA_04037 | -
MN2tpp: manganese transport in via permease (no H+) | manganese(2+) [periplasm] -> manganese(2+) [cytosol] | several | - | IEOAGEKA_01248 | -
PIt2rpp: phosphate reversible transport via symport (periplasm) | hydron [periplasm] + phosphate [periplasm] -> hydron [cytosol] + phosphate [cytosol] | several | - | IEOAGEKA_00787 or IEOAGEKA_01295 | -
NO3t7pp: nitrate transport in via nitrite antiport (periplasm) | nitrite [cytosol] + nitrate [periplasm] -> nitrite [periplasm] + nitrate [cytosol] | several | - | IEOAGEKA_03229 or IEOAGEKA_02633 | -
__Ecoli_panGEMs__TSULabcpp: Thiosulfate transport via ABC system (periplasm) | Thiosulfate [periplasm] + ATP(4-) [cytosol] + H2O [cytosol] -> Thiosulfate [cytosol] + ADP(3-) [cytosol] + hydron [cytosol] + phosphate [cytosol] | several | - | (IEOAGEKA_01895 and IEOAGEKA_01896 and IEOAGEKA_01894 and IEOAGEKA_00271) or (IEOAGEKA_01896 and IEOAGEKA_01893 and IEOAGEKA_01894 and IEOAGEKA_01895) | -
__Ecoli_panGEMs__FEOXAMabcpp: Ferroxamine transport via ABC system (periplasm) | Generic ferrioxamine-Fe-III [periplasm] + ATP(4-) [cytosol] + H2O [cytosol] -> Generic ferrioxamine-Fe-III [cytosol] + ADP(3-) [cytosol] + hydron [cytosol] + phosphate [cytosol] | several | - | IEOAGEKA_04506 and IEOAGEKA_04505 and IEOAGEKA_04507 | -
__Ecoli_panGEMs__FEOXAMR1: Ferroxamine reductase | 2 Generic ferrioxamine-Fe-III + FADH2(2-) -> FAD + 2 Ferroxamine minus Fe(3) + 2 iron(2+) + 2 hydron | cytosol | - | IEOAGEKA_04688 | -
__Ecoli_panGEMs__FEOXAMR2: Ferroxamine reductase | 2 Generic ferrioxamine-Fe-III + FMNH2(2-) -> 2 Ferroxamine minus Fe(3) + FMN + 2 iron(2+) + 2 hydron | cytosol | - | IEOAGEKA_04688 | -
__Ecoli_panGEMs__FEOXAMR3: Ferroxamine reductase | 2 Generic ferrioxamine-Fe-III + 1,5-dihydroriboflavin -> 2 Ferroxamine minus Fe(3) + 2 iron(2+) + 2 hydron + riboflavin | cytosol | - | IEOAGEKA_04688 | -
__Ecoli_panGEMs__FEENTERabcpp: Fe-enterobactin transport via ABC system (periplasm) | Fe-enterobactin [periplasm] + ATP(4-) [cytosol] + H2O [cytosol] -> Fe-enterobactin [cytosol] + ADP(3-) [cytosol] + hydron [cytosol] + phosphate [cytosol] | several | - | IEOAGEKA_04095 and IEOAGEKA_04092 and IEOAGEKA_04094 and IEOAGEKA_04096 | -
__Ecoli_panGEMs__FEENTERR1: Fe-enterobactin reduction (Fe(III)-unloading) | 2 Fe-enterobactin + FADH2(2-) -> FAD + 2 enterobactin + 2 iron(2+) + 2 hydron | cytosol | - | - | -
ENTERES: Enterochelin Esterase | enterobactin + 3 H2O -> 3 N-(2,3-dihydroxybenzoyl)-L-serinate + 3 hydron | cytosol | 3.1.1 | IEOAGEKA_04102 | -
__Ecoli_panGEMs__FEENTERR3: Fe-enterobactin reduction (Fe(III)-unloading) | 2 Fe-enterobactin + 1,5-dihydroriboflavin -> 2 enterobactin + 2 iron(2+) + 2 hydron + riboflavin | cytosol | - | - | -
__Ecoli_panGEMs__FEENTERR2: Fe-enterobactin reduction (Fe(III)-unloading) | 2 Fe-enterobactin + FMNH2(2-) -> FMN + 2 enterobactin + 2 iron(2+) + 2 hydron | cytosol | - | - | -
__Ecoli_panGEMs__FEENTERES: Enterochelin Esterase (Fe containing) | Fe-enterobactin + H2O -> 2-3-dihydroxybenzoylserine trimer-Fe-III | cytosol | - | IEOAGEKA_04102 | -
__Ecoli_panGEMs__FE3DHBZS3R: Fe(III)-(2,3-dihydroxybenzoylserine)3 reductase via NADPH | 2 2-3-dihydroxybenzoylserine trimer-Fe-III + NADPH(4-) -> 2 2-3-dihydroxybenzoylserine trimer + 2 iron(2+) + 3 hydron + NADP(3-) | cytosol | - | IEOAGEKA_01218 | -
__Ecoli_panGEMs__FEENTERR4: Fe-enterobactin reduction via nadph | 2 Fe-enterobactin + NADPH(4-) -> 2 enterobactin + 2 iron(2+) + hydron + NADP(3-) | cytosol | - | IEOAGEKA_01218 | -
__Ecoli_panGEMs__FECRMabcpp: Ferrichrome transport via ABC system (periplasm) | Ferrichrome [periplasm] + ATP(4-) [cytosol] + H2O [cytosol] -> Ferrichrome [cytosol] + ADP(3-) [cytosol] + hydron [cytosol] + phosphate [cytosol] | several | - | IEOAGEKA_04505 and IEOAGEKA_04506 and IEOAGEKA_04507 | -
__Ecoli_panGEMs__FECRMR1: Ferrichrome reductase | 2 Ferrichrome + FADH2(2-) -> FAD + 2 Ferrichrome minus Fe(III) + 2 iron(2+) + 2 hydron | cytosol | - | - | -
__Ecoli_panGEMs__FECRMR2: Ferrichrome reductase | 2 Ferrichrome + FMNH2(2-) -> 2 Ferrichrome minus Fe(III) + FMN + 2 iron(2+) + 2 hydron | cytosol | - | - | -
__Ecoli_panGEMs__FECRMR3: Ferrichrome reductase | 2 Ferrichrome + 1,5-dihydroriboflavin -> 2 Ferrichrome minus Fe(III) + 2 iron(2+) + 2 hydron + riboflavin | cytosol | - | - | -
__Ecoli_panGEMs__CYANSTpp: Cyanide sulfurtransferase (periplasmic) | Thiosulfate + hydrogen cyanide -> hydron + sulfite + thiocyanate | periplasm | - | IEOAGEKA_03138 | -
CU1abcpp: Copper (Cu +1) ABC transporter (periplasm) | ATP(4-) [cytosol] + copper(1+) [cytosol] + H2O [cytosol] -> ADP(3-) [cytosol] + copper(1+) [periplasm] + hydron [cytosol] + phosphate [cytosol] | several | 3.6.3.54 | IEOAGEKA_04163 | -
HG2abcpp: Mercury (Hg+2) ABC transporter (periplasm) | ATP(4-) [cytosol] + H2O [cytosol] + mercury(2+) [cytosol] -> ADP(3-) [cytosol] + hydron [cytosol] + mercury(2+) [periplasm] + phosphate [cytosol] | several | - | IEOAGEKA_00823 | -
__Ecoli_panGEMs__ARBTNR1: Aerobactin reductase | 2 Aerobactin + FADH2(2-) -> FAD + 2 aerobactinate(3-) + 2 iron(2+) + 2 hydron | cytosol | - | - | -
__Ecoli_panGEMs__ARBTNR2: Aerobactin reductase | 2 Aerobactin + FMNH2(2-) -> FMN + 2 aerobactinate(3-) + 2 iron(2+) + 2 hydron | cytosol | - | - | -
__Ecoli_panGEMs__ARBTNR3: Aerobactin reductase | 2 Aerobactin + 1,5-dihydroriboflavin -> 2 aerobactinate(3-) + 2 iron(2+) + 2 hydron + riboflavin | cytosol | - | - | -
__Ecoli_panGEMs__CPGNR1: Coprogen(Fe(III)) reductase | 2 Coprogen + FADH2(2-) -> 2 Coprogen unloaded (no Fe(III)) + FAD + 2 iron(2+) + 2 hydron | cytosol | - | - | -
__Ecoli_panGEMs__CPGNR2: Coprogen(Fe(III)) reductase | 2 Coprogen + FMNH2(2-) -> 2 Coprogen unloaded (no Fe(III)) + FMN + 2 iron(2+) + 2 hydron | cytosol | - | - | -
__Ecoli_panGEMs__CPGNR3: Coprogen(Fe(III)) reductase | 2 Coprogen + 1,5-dihydroriboflavin -> 2 Coprogen unloaded (no Fe(III)) + 2 iron(2+) + 2 hydron + riboflavin | cytosol | - | - | -
NH4tpp: ammonia reversible transport (periplasm) | ammonium [periplasm] <-> ammonium [cytosol] | several | - | IEOAGEKA_04197 | -
PIuabcpp: phosphate transport via ABC system (uptake, periplasm) | ATP(4-) [cytosol] + H2O [cytosol] + phosphate [periplasm] -> ADP(3-) [cytosol] + hydron [cytosol] + 2 phosphate [cytosol] | several | 3.6.3.27 | IEOAGEKA_00572 and IEOAGEKA_00574 and IEOAGEKA_00575 and IEOAGEKA_00573 | -
TUNGSabcpp: tungstate transport via ABC system (periplasm) | ATP(4-) [cytosol] + H2O [cytosol] + tungstate [periplasm] -> ADP(3-) [cytosol] + hydron [cytosol] + phosphate [cytosol] + tungstate [cytosol] | several | 3.6.3.55 | IEOAGEKA_04049 and IEOAGEKA_04050 and IEOAGEKA_04048 | -
MOBDabcpp: molybdate transport via ABC system (periplasm) | ATP(4-) [cytosol] + H2O [cytosol] + molybdate [periplasm] -> ADP(3-) [cytosol] + hydron [cytosol] + molybdate [cytosol] + phosphate [cytosol] | several | 3.6.3.29 | (IEOAGEKA_04049 and IEOAGEKA_04050 and IEOAGEKA_04048) or (IEOAGEKA_01896 and IEOAGEKA_01895 and IEOAGEKA_01894 and IEOAGEKA_00271) or (IEOAGEKA_01893 and IEOAGEKA_01896 and IEOAGEKA_01895 and IEOAGEKA_01894) | -
MG2uabcpp: Magnesium (Mg+2) ABC transporter (ubtake, periplasm) | ATP(4-) [cytosol] + H2O [cytosol] + magnesium(2+) [periplasm] -> ADP(3-) [cytosol] + hydron [cytosol] + magnesium(2+) [cytosol] + phosphate [cytosol] | several | 3.6.3.2 | IEOAGEKA_04848 | -
__Ecoli_panGEMs__FE3HOXabcpp: Ferric-dicitrate transport via ABC system (periplasm) | Fe(III)hydroxamate [periplasm] + ATP(4-) [cytosol] + H2O [cytosol] -> Fe(III)hydroxamate [cytosol] + ADP(3-) [cytosol] + hydron [cytosol] + phosphate [cytosol] | several | - | IEOAGEKA_04507 and IEOAGEKA_04506 and IEOAGEKA_04505 | -
__Ecoli_panGEMs__FE3HOXR2: Fe(III)hydroxamate reductase | 2 Fe(III)hydroxamate + FMNH2(2-) -> 2 Fe(III)hydoxamate, unloaded + FMN + 2 iron(2+) + 2 hydron | cytosol | - | - | -
__Ecoli_panGEMs__FE3HOXR3: Fe(III)hydroxamate reductase | 2 Fe(III)hydroxamate + 1,5-dihydroriboflavin -> 2 Fe(III)hydoxamate, unloaded + 2 iron(2+) + 2 hydron + riboflavin | cytosol | - | - | -
__Ecoli_panGEMs__FE3HOXR1: Fe(III)hydroxamate reductase | 2 Fe(III)hydroxamate + FADH2(2-) -> FAD + 2 Fe(III)hydoxamate, unloaded + 2 iron(2+) + 2 hydron | cytosol | - | - | -
MG2tpp: magnesium (+2) transport in via diffusion | magnesium(2+) [periplasm] -> magnesium(2+) [cytosol] | several | - | IEOAGEKA_00385 | -
__Ecoli_panGEMs__DHBSZ3FEabcpp: 23dhbsz3 Fe III transport via ABC system periplasm | 2-3-dihydroxybenzoylserine trimer-Fe-III [periplasm] + ATP(4-) [cytosol] + H2O [cytosol] -> 2-3-dihydroxybenzoylserine trimer-Fe-III [cytosol] + ADP(3-) [cytosol] + hydron [cytosol] + phosphate [cytosol] | several | - | IEOAGEKA_04096 and IEOAGEKA_04095 and IEOAGEKA_04094 and IEOAGEKA_04092 | -
SELabcpp: selenatenate transport via ABC system (periplasm) | ATP(4-) [cytosol] + H2O [cytosol] + selenate [periplasm] -> ADP(3-) [cytosol] + hydron [cytosol] + phosphate [cytosol] + selenate [cytosol] | several | - | (IEOAGEKA_01895 and IEOAGEKA_01896 and IEOAGEKA_01893 and IEOAGEKA_01894) or (IEOAGEKA_01895 and IEOAGEKA_01896 and IEOAGEKA_00271 and IEOAGEKA_01894) | -
SELR: selenate reductase | menaquinol-8 + selenate -> H2O + menaquinone-8 + selenite(2-) | cytosol | - | (IEOAGEKA_02792 and IEOAGEKA_02806) and IEOAGEKA_02808 | -
CLtipp: chloride ion transport in via diffusion (periplasm) | chloride [periplasm] -> chloride [cytosol] | several | - | IEOAGEKA_02787 | -
PItpp: phosphate export via facillated diffusion (periplasm) | phosphate [cytosol] -> phosphate [periplasm] | several | - | IEOAGEKA_00156 | -
__Ecoli_panGEMs__FE3DCITR5: Ferric-dicitrate reductase via nadph | 2 Fe(III)dicitrate + NADPH(4-) -> 4 citrate(3-) + 2 iron(2+) + hydron + NADP(3-) | cytosol | - | IEOAGEKA_01218 | -
SLNTabcpp: selenite ABC transporter (periplasm) | ATP(4-) [cytosol] + H2O [cytosol] + selenite(2-) [periplasm] -> ADP(3-) [cytosol] + hydron [cytosol] + phosphate [cytosol] + selenite(2-) [cytosol] | several | - | (IEOAGEKA_01895 and IEOAGEKA_01896 and IEOAGEKA_01893 and IEOAGEKA_01894) or (IEOAGEKA_01895 and IEOAGEKA_01896 and IEOAGEKA_00271 and IEOAGEKA_01894) | -
O2tpp: o2 transport via diffusion (periplasm) | dioxygen [periplasm] <-> dioxygen [cytosol] | several | - | none (spontaneous) | -
H2SO: Hydrogen sulfide oxidation | hydrogen sulfide + 2 dioxygen -> 2 hydron + sulfate | cytosol | - | - | -
__Ecoli_panGEMs__FDMO: FMNH2-dependent monooxygenase | FMNH2(2-) + isethionate + dioxygen -> FMN + (Z)-1,2-ethenediol + H2O + hydron + sulfite | cytosol | - | IEOAGEKA_03613 | -
__Ecoli_panGEMs__FDMO3: FMNH2-dependent monooxygenase (ethanesulfonate) | ethanesulfonate + FMNH2(2-) + dioxygen -> FMN + acetaldehyde + H2O + hydron + sulfite | cytosol | - | IEOAGEKA_03613 | -
__Ecoli_panGEMs__FDMO4: FMNH2-dependent monooxygenase (butanesulfonate) | butane-1-sulfonate + FMNH2(2-) + dioxygen -> FMN + butanal + H2O + hydron + sulfite | cytosol | - | IEOAGEKA_03613 | -
__Ecoli_panGEMs__FDMO6: FMNH2-dependent monooxygenase (sulfoacetate) | FMNH2(2-) + dioxygen + sulfonatoacetate -> FMN + glyoxylate + H2O + hydron + sulfite | cytosol | - | IEOAGEKA_03613 | -
__Ecoli_panGEMs__FDMO2: FMNH2-dependent monooxygenase (methanesulfonate) | FMNH2(2-) + methanesulfonate + dioxygen -> FMN + formaldehyde + H2O + hydron + sulfite | cytosol | - | IEOAGEKA_03613 | -
NOtpp: NO transport (diffusion) | nitric oxide [periplasm] <-> nitric oxide [cytosol] | several | - | none (spontaneous) | -
N2Otpp: nitrious oxide transport (diffusion) | dinitrogen oxide [periplasm] <-> dinitrogen oxide [cytosol] | several | - | none (spontaneous) | -
__Ecoli_panGEMs__ARBTNexs: Aerobactin Fe-loading reaction (spontaneous) | aerobactinate(3-) + iron(3+) -> Aerobactin | extracellular space | - | none (spontaneous) | -
SO2tpp: SO2 transport via diffusion (periplasm) | sulfur dioxide [periplasm] <-> sulfur dioxide [cytosol] | several | - | none (spontaneous) | -
__Ecoli_panGEMs__FE3DCITexs: Dicitrate Fe(III) binding (spontaneous) | 2 citrate(3-) + iron(3+) -> Fe(III)dicitrate | extracellular space | - | none (spontaneous) | -
__Ecoli_panGEMs__FE3DCITabcpp: Iron transport from ferric-dicitrate via ABC system (periplasm) | Fe(III)dicitrate [periplasm] + ATP(4-) [cytosol] + H2O [cytosol] -> ADP(3-) [cytosol] + 2 citrate(3-) [cytosol] + iron(3+) [cytosol] + hydron [cytosol] + phosphate [cytosol] | several | - | GAP | -
AGt3: silver transport out via proton antiport | silver(1+) [cytosol] + hydron [extracellular space] -> silver(1+) [extracellular space] + hydron [cytosol] | several | - | GAP | -
AMPNTAT: aminoalkylphosphonate N-acetyltransferase | acetyl-CoA(4-) + (aminomethyl)phosphonate(1-) -> (acetamidomethyl)phosphonate(1-) + coenzyme A(4-) | cytosol | - | GAP | -